# Biosynthesis of nucleotide sugars - Chlamydia trachomatis E/150
KEGG pathway ctk01250
Organism: Chlamydia trachomatis E/150 (Prokaryotes > Bacteria > Chlamydiota > Chlamydia)
Genes are placed on KEGG's reference pathway by orthology. The organism may not use every step.
Class: Pathway map

## UDP-MurNAc biosynthesis, Fru-6P => UDP-MurNAc (module M00995, complete in this genome)
1. D-Fructose 6-phosphate => D-Glucosamine 6-phosphate. L-Glutamine + D-Fructose 6-phosphate <=> L-Glutamate + D-Glucosamine 6-phosphate (R00768, EC 2.6.1.16). Catalysed by glutamine---fructose-6-phosphate transaminase (isomerizing): E150_04375.
2. D-Glucosamine 6-phosphate => alpha-D-Glucosamine 1-phosphate. alpha-D-Glucosamine 1-phosphate <=> D-Glucosamine 6-phosphate (R02060, EC 5.4.2.10). Catalysed by phosphoglucosamine mutase: glmM (E150_04370).
3. alpha-D-Glucosamine 1-phosphate => N-Acetyl-alpha-D-glucosamine 1-phosphate. Acetyl-CoA + alpha-D-Glucosamine 1-phosphate <=> CoA + N-Acetyl-alpha-D-glucosamine 1-phosphate (R05332, EC 2.3.1.157). Catalysed by bifunctional UDP-N-acetylglucosamine pyrophosphorylase / glucosamine-1-phosphate N-acetyltransferase: E150_03335.
4. N-Acetyl-alpha-D-glucosamine 1-phosphate => UDP-N-acetyl-alpha-D-glucosamine. UTP + N-Acetyl-alpha-D-glucosamine 1-phosphate <=> Diphosphate + UDP-N-acetyl-alpha-D-glucosamine (R00416, EC 2.7.7.23). Catalysed by UDP-N-acetylglucosamine/UDP-N-acetylgalactosamine diphosphorylase: E150_03805; bifunctional UDP-N-acetylglucosamine pyrophosphorylase / glucosamine-1-phosphate N-acetyltransferase: E150_03335.
5. UDP-N-acetyl-alpha-D-glucosamine => UDP-N-acetyl-3-(1-carboxyvinyl)-D-glucosamine. Phosphoenolpyruvate + UDP-N-acetyl-alpha-D-glucosamine <=> UDP-N-acetyl-3-(1-carboxyvinyl)-D-glucosamine + Orthophosphate (R00660, EC 2.5.1.7). Catalysed by UDP-N-acetylglucosamine 1-carboxyvinyltransferase: E150_02405.
6. UDP-N-acetyl-3-(1-carboxyvinyl)-D-glucosamine => UDP-N-acetylmuramate. UDP-N-acetylmuramate + NAD+ <=> UDP-N-acetyl-3-(1-carboxyvinyl)-D-glucosamine + NADH + H+ (R03191, EC 1.3.1.98). Catalysed by UDP-N-acetylmuramate dehydrogenase: murB (E150_04455). Alternatively: UDP-N-acetylmuramate + NADP+ <=> UDP-N-acetyl-3-(1-carboxyvinyl)-D-glucosamine + NADPH + H+ (R03192, EC 1.3.1.98). Catalysed by UDP-N-acetylmuramate dehydrogenase: murB.

## CMP-KDO biosynthesis, ribulose-5P => CMP-KDO (module M00063, partly present)
1. D-Ribulose 5-phosphate => D-Arabinose 5-phosphate. D-Arabinose 5-phosphate <=> D-Ribulose 5-phosphate (R01530, EC 5.3.1.13). Catalysed by arabinose-5-phosphate isomerase: E150_02090.
2. D-Arabinose 5-phosphate => 3-Deoxy-D-manno-octulosonate 8-phosphate. 3-Deoxy-D-manno-octulosonate 8-phosphate + Orthophosphate <=> Phosphoenolpyruvate + D-Arabinose 5-phosphate + H2O (R03254, EC 2.5.1.55). Catalysed by 2-dehydro-3-deoxyphosphooctonate aldolase (KDO 8-P synthase): E150_03480.
3. 3-Deoxy-D-manno-octulosonate 8-phosphate => 3-Deoxy-D-manno-octulosonate. Reaction R03350. No gene is listed for this step.
4. 3-Deoxy-D-manno-octulosonate => CMP-3-deoxy-D-manno-octulosonate. CTP + 3-Deoxy-D-manno-octulosonate <=> Diphosphate + CMP-3-deoxy-D-manno-octulosonate (R03351, EC 2.7.7.38). Catalysed by 3-deoxy-manno-octulosonate cytidylyltransferase (CMP-KDO synthetase): E150_00950.

## Further reactions
  D-Mannose 6-phosphate <=> D-Mannose 1-phosphate (R01818, EC 5.4.2.8). Catalysed by phosphomannomutase: E150_01535.
  N-Acetyl-alpha-D-galactosamine 1-phosphate => UDP-N-acetyl-D-galactosamine. UTP + N-Acetyl-alpha-D-galactosamine 1-phosphate <=> Diphosphate + UDP-N-acetyl-D-galactosamine (R10183, EC 2.7.7.83). Catalysed by UDP-N-acetylglucosamine/UDP-N-acetylgalactosamine diphosphorylase: E150_03805.
  D-Glucose 1-phosphate => ADP-glucose. ATP + D-Glucose 1-phosphate <=> Diphosphate + ADP-glucose (R00948, EC 2.7.7.27). Catalysed by glucose-1-phosphate adenylyltransferase: E150_02590.
  alpha-D-Glucose 6-phosphate <=> D-Fructose 6-phosphate (R13199, EC 5.3.1.9). Catalysed by glucose-6-phosphate isomerase: pgi (E150_01985).

## Modules complete in this genome
  UDP-GlcNAc biosynthesis, prokaryotes, Fru-6P => UDP-GlcNAc (M00909)
  UDP-MurNAc biosynthesis, Fru-6P => UDP-MurNAc (M00995)
